2702.169 (emmamglass/bacterialvaginosis_interactions): Cysteine and methionine metabolism
Organism: Gardnerella vaginalis
15 reactions and 18 genes.
The model file names no subsystems; reactions are grouped by the subsystem or pathway that their identifiers have in BiGG, VMH, KEGG or MetaCyc, so a group may be only a fragment of its pathway.
The model names genes by KEGG entries, such as gvh:HMPREF9231_0845. These are probably homologs, not this organism's own genes.

1. 3-Mercaptolactate:NAD+ oxidoreductase, EC 1.1.1.27
   3-Mercaptolactate + NAD ⇌ Mercaptopyruvate + NADH + H+  (cytosol)
   Genes: gvh:HMPREF9231_0845 or gvg:HMPREF0421_20527

2. CGT, EC 2.6.1.1, 2.6.1.3
   L-Glutamate + Mercaptopyruvate ⇌ 2-Oxoglutarate + L-Cysteine  (cytosol)
   Genes: gvg:HMPREF0421_20325

3. L-Cysteate:2-oxoglutarate aminotransferase, EC 2.6.1.1
   L-Cysteate + 2-Oxoglutarate ⇌ 3-Sulfopyruvate + L-Glutamate  (cytosol)
   Genes: gvg:HMPREF0421_20325

4. 3-Sulfino-L-Alanine:2-Oxoglutarate Aminotransferase, EC 2.6.1.1
   3-Sulfinoalanine + 2-Oxoglutarate ⇌ 3-Sulfinopyruvate + L-Glutamate  (cytosol)
   Genes: gvg:HMPREF0421_20325

5. 5'-methylthioadenosine nucleosidase, EC 3.2.2.16, 3.2.2.9
   5-Methylthioadenosine + H2O ⇌ 5-Methylthio-D-ribose + Adenine  (cytosol)
   Genes: gvg:HMPREF0421_20379 or gvg:HMPREF0421_20349

6. S-Adenosyl-L-homocysteine homocysteinylribohydrolase, EC 3.2.2.9
   S-Adenosyl-homocysteine + H2O ⇌ S-Ribosylhomocysteine + Adenine  (cytosol)
   Genes: gvg:HMPREF0421_20379 or gvg:HMPREF0421_20349

7. S-(5-deoxy-D-ribos-5-yl)-L-homocysteine homocysteine-lyase[(4S)-4,5-dihydroxypentan-2,3-dione-forming], EC 4.4.1.21
   S-Ribosylhomocysteine → N-(3-Oxododecanoyl)homoserine lactone + Homocysteine  (cytosol)
   Genes: gvg:HMPREF0421_20913

8. 5-Methyltetrahydropteroyltriglutamate---Homocysteine S-Methyltransferase, EC 2.1.1.14
   Homocysteine + 5-Methyltetrahydropteroyltri-L-glutamate → Tetrahydropteroyltri-L-glutamate + L-Methionine  (cytosol)
   Genes: gvh:HMPREF9231_0819

9. Methionine Adenosyltransferase, EC 2.5.1.6
   L-Methionine + H2O + ATP → S-Adenosyl-L-methionine + Phosphate + PPi + H+  (cytosol)
   Genes: gvh:HMPREF9231_0802

10. DNA (cytosine-5-)-methyltransferase, EC 2.1.1.37
   DNA cytosine + S-Adenosyl-L-methionine ⇌ DNA 5-methylcytosine + S-Adenosyl-homocysteine + H+  (cytosol)
   Genes: ank:AnaeK_3948 or blau:DQQ01_14690 or mbh:MMB_0688

11. ADENOSYLHOMOCYSTEINASE-RXN, EC 3.3.1.1
   H2O + S-Adenosyl-homocysteine ⇌ Homocysteine + Adenosine  (cytosol)
   Genes: gvh:HMPREF9231_1173

12. 5-Methyltetrahydrofolate:L-homocysteine S-methyltransferase, EC 2.1.1.13
   5-Methyltetrahydrofolate + Homocysteine ⇌ L-Methionine + Tetrahydrofolate  (cytosol)
   Genes: daa:AKL17_2636

13. Serine Acetyltransferase, EC 2.3.1.30
   L-Serine + Acetyl-CoA ⇌ O-Acetyl-L-serine + CoA  (cytosol)
   Genes: gvh:HMPREF9231_0552 or mpl:Mpal_1220

14. Cysteine Synthase, EC 2.5.1.47, 2.5.1.65
   H2S + O-Acetyl-L-serine → Acetate + L-Cysteine  (cytosol)
   Genes: gvh:HMPREF9231_0553 or pfla:Pflav_073950

15. L-Serine hydro-lyase (deaminating), EC 4.3.1.17
   L-Serine ⇌ Dehydroalanine + H2O  (cytosol)
   Genes: gvg:HMPREF0421_20456